One subsystem of AGORA2 Escherichia coli 2871950, a genome-scale metabolic model of Escherichia coli 2871950, version 2.01: 47 reactions and 67 genes.

1. trans-4-Hydroxy-L-proline 2-epimerase, EC 5.1.1.8
   trans-4-hydroxy-L-proline <=> cis-4-Hydroxy-D-proline  (cytosol)
   Genes: WP_001531993.1 or EC2871950_RS24860
   MetaNetX MNXR85052

2. cis-4-Hydroxy-D-proline:oxygen oxidoreductase (deaminating), EC 1.4.3.3
   cis-4-Hydroxy-D-proline + O2 => 1-Pyrroline-4-hydroxy-2-carboxylate + Hydrogen peroxide + H+  (cytosol)
   Genes: EC2871950_RS24855
   MetaNetX MNXR5468

3. 1-Pyrroline-4-hydroxy-2-carboxylate aminohydrolase (decyclizing), EC 3.5.4.22
   1-Pyrroline-4-hydroxy-2-carboxylate + H2O + H+ <=> 2,5-Dioxopentanoate + Ammonium  (cytosol)
   Genes: EC2871950_RS24870 or EC2871950_RS02150
   MetaNetX MNXR93752

4. 5-deoxyadenosine nuclosidase
   5-Deoxyadenosine + H2O => 5-deoxyribose + Adenine  (cytosol)

5. Trans-aconitate methyltransferase, EC 2.1.1.144
   trans-Aconitate + S-Adenosyl-L-methionine => E-3-carboxy-2-pentenedioate 6-methyl ester + S-Adenosyl-L-homocysteine  (cytosol)
   Genes: EC2871950_RS08320 or WP_001286597.1
   MetaNetX MNXR441

6. S-Adenosyl-L-methionine:[myelin-basic-protein]-arginine N-omega methyltransferase
   S-Adenosyl-L-methionine + [Myeline basic protein] L-arginine <=> S-Adenosyl-L-homocysteine + H+ + [Myeline basic protein] N(omega)-methyl-L-arginine  (cytosol)
   Genes: WP_001706695.1

7. acetylornithine transaminase, EC 2.6.1.11
   N(2)-acetyl-L-ornithine + 2-Oxoglutarate <=> 2-acetamido-5-oxopentanoate + L-glutamate  (cytosol)
   Genes: 1116032.3.4459_7.peg
   MetaNetX MNXR30610

8. glutamate 5-kinase, EC 2.7.2.11
   ATP + L-glutamate => ADP + L-Glutamate 5-phosphate  (cytosol)
   Genes: 1116032.3.280.peg
   MetaNetX MNXR32778

9. Glutamate-5-semialdehyde dehydrogenase, reversible, EC 1.2.1.41
   L-Glutamate 5-phosphate + H+ + NADPH <=> L-Glutamate 5-semialdehyde + NADP+ + phosphate  (cytosol)
   Genes: 1116032.3.281.peg
   MetaNetX MNXR2454

10. ornithine transacetylase, EC 2.3.1.35
   N(2)-acetyl-L-ornithine + L-glutamate <=> N-acetyl-L-glutamate(2-) + Ornithine  (cytosol)
   Genes: 1116032.3.4458.peg
   MetaNetX MNXR32051

11. acetylglutamate kinase, EC 2.7.2.8
   N-acetyl-L-glutamate(2-) + ATP => N-acetyl-L-gamma-glutamyl phosphate(3-) + ADP  (cytosol)
   Genes: (WP_001295507.1 or EC2871950_RS22500) or (EC2871950_RS22500 or WP_001295507.1)
   MetaNetX MNXR382

12. L-Arginine:glycine amidinotransferase
   4-Aminobutanoate + L-arginine <=> 4-Guanidinobutanoate + Ornithine  (cytosol)
   Genes: EC2871950_RS25220 or EC2871950_RS14020 or WP_001706759.1 or EC2871950_RS04195 or EC2871950_RS22435

13. 4-Guanidinobutanoate amidinohydrolase
   4-Guanidinobutanoate + H2O <=> 4-Aminobutanoate + Urea  (cytosol)
   Genes: EC2871950_RS01785 or WP_001301240.1

14. Adenosylmethionine Decarboxylase, EC 4.1.1.50
   S-Adenosyl-L-methionine + H+ => S-Adenosylmethioninamine + CO2  (cytosol)
   Genes: EC2871950_RS00555
   Rhea 15984; KEGG R00178; MetaNetX MNXR95455

15. allophanate hydrolase, EC 3.5.1.54
   Allophanate + H2O + 3 H+ => 2 CO2 + 2 Ammonium  (cytosol)
   Genes: EC2871950_RS03475 and EC2871950_RS03480
   MetaNetX MNXR81667

16. amidase, EC 3.5.1.4
   4-Guanidinobutanamide + H2O => 4-Guanidinobutanoate + Ammonium  (cytosol)
   Genes: EC2871950_RS01095
   MetaNetX MNXR81677

17. amidase, EC 3.5.1.4
   H2O + 2-Phenylacetamide => Ammonium + phenylacetate  (cytosol)
   Genes: EC2871950_RS01095
   MetaNetX MNXR81678

18. amidase, EC 3.5.1.4
   Acetamide + H2O => Acetate + Ammonium  (cytosol)
   Genes: EC2871950_RS01095
   MetaNetX MNXR81680

19. amidase, EC 3.5.1.4
   Acrylamide + H2O => acrylate + Ammonium  (cytosol)
   Genes: EC2871950_RS01095
   MetaNetX MNXR81681

20. arginine decarboxylase, EC 4.1.1.19
   L-arginine + H+ => agmatinium(2+) + CO2  (cytosol)
   Genes: EC2871950_RS23360 or EC2871950_RS16490 or (WP_001295380.1 or WP_000978651.1)
   MetaNetX MNXR778

21. agmatinase, EC 3.5.3.11
   agmatinium(2+) + H2O => Putrescine + Urea  (cytosol)
   Genes: EC2871950_RS16480 or WP_000105561.1
   MetaNetX MNXR558

22. Spermidine:putrescine 4-aminobutyltransferase
   Putrescine + Spermidine <=> trimethylenediaminium + Homospermidine  (cytosol)
   Genes: EC2871950_RS22385 or WP_001506457.1

23. Putrescine:putrescine 4-aminobutyltransferase (ammonia-forming)
   2 Putrescine <=> Homospermidine + Ammonium  (cytosol)
   Genes: WP_001506457.1 or EC2871950_RS22385

24. Putrescine Transaminase, EC 2.6.1.29
   2-Oxoglutarate + Putrescine => 4-Aminobutanal + L-glutamate  (cytosol)
   Genes: EC2871950_RS17675 or WP_001301395.1
   MetaNetX MNXR32288

25. Arginine racemase
   L-arginine <=> D-arginine  (cytosol)
   Genes: EC2871950_RS13430 or EC2871950_RS21925

26. Arginine succinyltransferase, EC 2.3.1.109
   L-arginine + Succinyl-CoA => CoA + H+ + N2-Succinyl-L-arginine  (cytosol)
   Genes: EC2871950_RS09550 or WP_000989428.1
   MetaNetX MNXR879

27. Succinylarginine dihydrolase, EC 2.6.1.69
   2 H2O + 2 H+ + N2-Succinyl-L-arginine => CO2 + 2 Ammonium + N2-Succinyl-L-ornithine  (cytosol)
   Genes: WP_001405280.1 or EC2871950_RS09540
   MetaNetX MNXR84149

28. Succinylornithine transaminase, EC 2.6.1.81
   2-Oxoglutarate + N2-Succinyl-L-ornithine => L-glutamate + N2-Succinyl-L-glutamate 5-semialdehyde  (cytosol)
   Genes: EC2871950_RS09555
   MetaNetX MNXR32423

29. Succinylglutamic semialdehyde dehydrogenase, EC 1.2.1.71
   H2O + NAD+ + N2-Succinyl-L-glutamate 5-semialdehyde => 2 H+ + NADH + N2-Succinyl-L-glutamate  (cytosol)
   Genes: EC2871950_RS09545
   MetaNetX MNXR4831

30. Succinylglutamate desuccinylase, EC 3.5.1.96
   H2O + N2-Succinyl-L-glutamate => L-glutamate + Succinate  (cytosol)
   Genes: (EC2871950_RS09535 or WP_000368506.1) or (WP_000368506.1 or EC2871950_RS09535)
   MetaNetX MNXR32394

31. Carbamate kinase
   ATP + CO2 + Ammonium => ADP + Carbamoyl phosphate + 2 H+  (cytosol)
   Genes: WP_001706519.1 or WP_000855376.1 or EC2871950_RS02650

32. N-acetylornithine carbamoyltransferase, EC 2.1.3.9
   N(2)-acetyl-L-ornithine + Carbamoyl phosphate => N-Acetyl-L-citrulline + phosphate  (cytosol)
   Genes: WP_001484761.1 or WP_000098614.1 or EC2871950_RS14025 or EC2871950_RS16470
   MetaNetX MNXR8742

33. Creatinine iminohydrolase
   creatinine + H2O + H+ <=> N-Methylhydantoin + Ammonium  (cytosol)
   Genes: EC2871950_RS07230 or WP_001176295.1

34. L-Erythro-4-Hydroxyglutamate:2-Oxoglutarate Aminotransferase, EC 2.6.1.1
   2-Oxoglutarate + erythro-4-hydroxy-L-glutamate(1-) => 4-hydroxy-2-oxoglutarate(2-) + L-glutamate  (cytosol)
   Genes: EC2871950_RS04870 or WP_000462687.1
   MetaNetX MNXR33771

35. 2-dehydro-3-deoxy-phosphogluconate aldolase, EC 4.1.2.14
   4-hydroxy-2-oxoglutarate(2-) <=> glyoxylate + Pyruvate  (cytosol)
   Genes: (EC2871950_RS10200 and EC2871950_RS10200) or EC2871950_RS10200
   MetaNetX MNXR1487

36. gamma-glutamyl-gamma aminobutyric acid dehydrogenase, EC 1.2.1.-
   gamma-glutamyl-gamma-butyraldehyde + H2O + NADP+ <=> gamma-glutamyl-gamma aminobutyric acid + 2 H+ + NADPH  (cytosol)
   Genes: EC2871950_RS07360 or (EC2871950_RS19495 or WP_000799956.1)
   MetaNetX MNXR2598

37. Gamma-glutamyl-gamma aminobutyric acid dehydrogenase, NAD, EC 1.2.1.-
   gamma-glutamyl-gamma-butyraldehyde + H2O + NAD+ <=> gamma-glutamyl-gamma aminobutyric acid + 2 H+ + NADH  (cytosol)
   Genes: EC2871950_RS07360 or (EC2871950_RS19495 or WP_000799956.1)
   MetaNetX MNXR85589

38. methylthioadenosine nucleosidase, EC 3.2.2.16
   5-Methylthioadenosine + H2O => 5-Methylthio-D-ribose + Adenine  (cytosol)
   Genes: EC2871950_RS00755 and EC2871950_RS00755
   MetaNetX MNXR3638

39. L-ProlineNADP+ 5-oxidoreductase, EC 1.5.1.2
   NADP+ + L-proline <=> 1-Pyrroline-5-carboxylate + 2 H+ + NADPH  (cytosol)
   Genes: EC2871950_RS02005 or WP_001295331.1
   MetaNetX MNXR7299

40. L-ProlineNAD+ 5-Oxidoreductase, EC 1.5.1.2, 1.5.99.8
   NAD+ + L-proline => 1-Pyrroline-5-carboxylate + 2 H+ + NADH  (cytosol)
   Genes: EC2871950_RS02005 or WP_001295331.1
   Rhea 14108; KEGG R01248; MetaNetX MNXR102303

41. Proline Dehydrogenase, EC 1.5.-.-, 1.5.99.8
   FAD + L-proline => 1-Pyrroline-5-carboxylate + FADH2 + H+  (cytosol)
   Genes: EC2871950_RS05355
   KEGG R10507; MetaNetX MNXR103187

42. Proline dehydrogenase (trans-4-Hydroxy-L-proline), EC 1.5.99.8
   trans-4-hydroxy-L-proline + FAD <=> L-1-Pyrroline-3-hydroxy-5-carboxylate + FADH2 + H+  (cytosol)
   Genes: EC2871950_RS05355
   MetaNetX MNXR85051

43. proline racemase, EC 5.1.1.4
   L-proline <=> D-proline  (cytosol)
   Genes: EC2871950_RS24860 or WP_001531993.1
   MetaNetX MNXR5681

44. Glutathionylspermidine amidase, EC 3.5.1.78
   Glutathionylspermidine + H2O => Reduced glutathione + Spermidine  (cytosol)
   Genes: EC2871950_RS17245
   MetaNetX MNXR2822

45. Glutathionylspermidine synthetase, EC 6.3.1.8
   ATP + Reduced glutathione + Spermidine => ADP + Glutathionylspermidine + H+ + phosphate  (cytosol)
   Genes: EC2871950_RS17245
   MetaNetX MNXR2823

46. Spermidine acetyltransferase, EC 2.3.1.57
   Acetyl-CoA + Spermidine => N(1)-acetylspermidinium(2+) + CoA + H+  (cytosol)
   Genes: EC2871950_RS08650 or WP_001138581.1
   MetaNetX MNXR104491

47. Spermidine acetyltransferase (N8), EC 2.3.1.57, 2.6.1.29
   Acetyl-CoA + Spermidine => CoA + H+ + N(8)-acetylspermidinium(2+)  (cytosol)
   Genes: WP_001138581.1 or EC2871950_RS08650
   MetaNetX MNXR104492

Subsystem: Arginine and proline metabolism